Organism: Bos taurus
Category: Metabolic

Reactions:
1. NADH + Dihydroxyacetone phosphate + Hydrogen Ion => NAD + Glycerol 3-phosphate; catalyst: Glycerol-3-phosphate dehydrogenase [NAD(+)], cytoplasmic (GPD1)
2. Glycerol 3-phosphate + cis-Vaccenoyl-CoA => Coenzyme A + LPA(18:1(11Z)/0:0); catalyst: Dihydroxyacetone phosphate acyltransferase (GNPAT)
3. Transport: LPA(18:1(11Z)/0:0) [Mitochondrial Outer Membrane] => LPA(18:1(11Z)/0:0) [Endoplasmic Reticulum Membrane]
4. Eicosadienoyl-CoA + LPA(18:1(11Z)/0:0) => Coenzyme A + PA(18:1(11Z)/20:2(11Z,14Z)); catalyst: 1-acyl-sn-glycerol-3-phosphate acyltransferase alpha (AGPAT1)
5. Water + PA(18:1(11Z)/20:2(11Z,14Z)) => DG(18:1(11Z)/20:2(11Z,14Z)/0:0) + Phosphate; catalyst: Lipin 1 (LPIN1)
6. DG(18:1(11Z)/20:2(11Z,14Z)/0:0) + Docosahexaenoyl-CoA => Coenzyme A + TG(18:1(11Z)/20:2(11Z,14Z)/22:6(4Z,7Z,10Z,13Z,16Z,19Z)); catalyst: Diacylglycerol O-acyltransferase 1 (DGAT1)

Linked pathways:
Glycolysis via Dihydroxyacetone phosphate

Proteins:
Glycerol-3-phosphate dehydrogenase [NAD(+)], cytoplasmic (GPD1, Q5EA88); Dihydroxyacetone phosphate acyltransferase (GNPAT, A4IF87); Lipin 1 (LPIN1, E1BPE8); Diacylglycerol O-acyltransferase 1 (DGAT1, Q8MK44); 1-acyl-sn-glycerol-3-phosphate acyltransferase alpha (AGPAT1, Q95JH2)

Metabolites:
Coenzyme A; DG(18:1(11Z)/20:2(11Z,14Z)/0:0); Dihydroxyacetone phosphate; Docosahexaenoyl-CoA; Eicosadienoyl-CoA; Glycerol 3-phosphate; Hydrogen Ion; LPA(18:1(11Z)/0:0); NAD; NADH; PA(18:1(11Z)/20:2(11Z,14Z)); Phosphate; TG(18:1(11Z)/20:2(11Z,14Z)/22:6(4Z,7Z,10Z,13Z,16Z,19Z)); Water; cis-Vaccenoyl-CoA

Summary:
A triglyceride (TG, triacylglycerol, TAG, or triacylglyceride) is an ester derived from glycerol and three fatty acids. Triglycerides are the main constituents of body fat in humans and other animals, as well as vegetable fat. They are also present in the blood to enable the bidirectional transference of adipose fat and blood glucose from the liver, and are a major component of human skin oils (Wikipedia). De novo biosynthesis of triglycerides is also known as the phosphatidic acid pathway, and it is mainly associated with the liver and adipose tissue. All membrane-localized enzymes are coloured dark green in the image. First, dihydroxyacetone phosphate (or glycerone phosphate) from glycolysis is used by the cytosolic enzyme glycerol-3-phosphate dehydrogenase [NAD(+)] to synthesize sn-glycerol 3-phosphate. Second, the mitochondrial outer membrane enzyme glycerol-3-phosphate acyltransferase esterifies an acyl-group to the sn-1 position of sn-glycerol 3-phosphate to form 1-acyl-sn-glycerol 3-phosphate (lysophosphatidic acid or LPA). The next three steps are localized to the endoplasmic reticulum membrane. The enzyme 1-acyl-sn-glycerol-3-phosphate acyltransferase converts LPA into phosphatidic acid (1,2-diacyl-sn-glycerol 3-phosphate) by esterifying an acyl-group to the sn-2 position of the glycerol backbone. Next, magnesium-dependent phosphatidate phosphatase catalyzes the conversion of phosphatidic acid into diacylglycerol. Last, the enzyme diacylglycerol O-acyltransferase synthesizes triacylglycerol from diacylglycerol and a fatty acyl-CoA.

Pathway: De Novo Triacylglycerol Biosynthesis TG(18:1(11Z)/20:2(11Z,14Z)/22:6(4Z,7Z,10Z,13Z,16Z,19Z)) (SMP0075018, PW076034)